Tyrosine Biosynthesis (PW300315)

Organism: Aeromonas hydrophila subsp. hydrophila ATCC 7966
Category: Metabolic
Propagated by homology from PW000806

Description
Tyrosine is one of the amino acid used in protein synthesis. The tyrosine biosynthesis pathways is connected with the chorismate biosynthesis pathway. Chorismate biosynthesis produce the chorismate, which can further be converted to prephenate by T-protein. Combined with cofactor, NAD, prephenate has been further converted to 4-Hydroxyphenylpyruvic acid by T-protein with generated NADH and carbon dioxide. Tyrosine aminotransferase catalyzes 4-Hydroxyphenylpyruvic acid to tyrosine, and also converts glutamic acid to oxoglutaric acid. Tyrosine will be further catalyzed into various molecules such as 2-iminoacetate, p-Cresol, 5'Deoxyadenosine and L-Methionine; or it will be exported from cell via the lysine exporter.